cholesterol degradation to androstenedione II (cholesterol dehydrogenase) in an organism or community that the file does not name
Subsystem of GCA_001077535.2 (dienerlab/2026_strain_course), a genome-scale metabolic model of an organism or community that the file does not name. It holds 41 reactions and 3 genes.

1. Succinyl-CoA:acetyl-CoA C-acyltransferase, EC 2.3.1.16, 2.3.1.9
   CoA + 3-Oxoadipyl-CoA → Acetyl-CoA + Succinyl-CoA  (cytosol)
   Genes: CP011968_1_1028 or CP011968_1_2636
   KEGG R00829; MetaNetX MNXR94967

2. acetyl-CoA:propanoyl-CoA 2-C-acetyltransferase, EC 2.3.1.16, 2.3.1.9
   Acetyl-CoA + Propionyl-CoA ⇌ CoA + 2-Methylacetoacetyl-CoA  (cytosol)
   Genes: CP011968_1_1028 or CP011968_1_2636
   KEGG R00927; MetaNetX MNXR95195

3. butanoyl-CoA:acetyl-CoA C-butanoyltransferase, EC 2.3.1.16, 2.3.1.9
   Acetyl-CoA + Butyryl-CoA ⇌ CoA + 3-Oxohexanoyl-CoA  (cytosol)
   Genes: CP011968_1_1028 or CP011968_1_2636
   KEGG R01177; MetaNetX MNXR95196

4. (S)-Hydroxyhexanoyl-CoA:NAD+ oxidoreductase, EC 1.1.1.35
   NAD + (S)-Hydroxyhexanoyl-CoA ⇌ H+ + NADH + 3-Oxohexanoyl-CoA  (cytosol)
   Genes: CP011968_1_1027
   KEGG R04748; MetaNetX MNXR100543

5. Octanoyl-CoA:acetyl-CoA C-acyltransferase, EC 2.3.1.16, 2.3.1.9
   Acetyl-CoA + Octanoyl-CoA ⇌ CoA + 3-Oxodecanoyl-CoA  (cytosol)
   Genes: CP011968_1_1028 or CP011968_1_2636
   KEGG R03778; MetaNetX MNXR95198

6. (S)-Hydroxydecanoyl-CoA:NAD+ oxidoreductase, EC 1.1.1.35
   NAD + (S)-Hydroxydecanoyl-CoA ⇌ H+ + NADH + 3-Oxodecanoyl-CoA  (cytosol)
   Genes: CP011968_1_1027
   KEGG R04743; MetaNetX MNXR100545

7. myristoyl-CoA:acetylCoA C-myristoyltransferase, EC 2.3.1.16, 2.3.1.9
   Acetyl-CoA + Myristoyl-CoA ⇌ CoA + 3-Oxopalmitoyl-CoA  (cytosol)
   Genes: CP011968_1_1028 or CP011968_1_2636
   KEGG R03991; MetaNetX MNXR95203

8. (S)-3-Hydroxyhexadecanoyl-CoA:NAD+ oxidoreductase, EC 1.1.1.35
   NAD + (S)-3-Hydroxyhexadecanoyl-CoA ⇌ H+ + NADH + 3-Oxopalmitoyl-CoA  (cytosol)
   Genes: CP011968_1_1027
   KEGG R04737; MetaNetX MNXR100548

9. Decanoyl-CoA:acetyl-CoA C-acyltransferase, EC 2.3.1.16, 2.3.1.9
   Acetyl-CoA + Decanoyl-CoA ⇌ CoA + 3-Oxododecanoyl-CoA  (cytosol)
   Genes: CP011968_1_1028 or CP011968_1_2636
   KEGG R04742; MetaNetX MNXR95200

10. (S)-3-Hydroxydodecanoyl-CoA:NAD+ oxidoreductase, EC 1.1.1.35
   NAD + (S)-3-Hydroxydodecanoyl-CoA ⇌ H+ + NADH + 3-Oxododecanoyl-CoA  (cytosol)
   Genes: CP011968_1_1027
   KEGG R04741; MetaNetX MNXR100546

11. Hexanoyl-CoA:acetyl-CoA C-acyltransferase, EC 2.3.1.16, 2.3.1.9
   Acetyl-CoA + Hexanoyl-CoA ⇌ CoA + 3-Oxooctanoyl-CoA  (cytosol)
   Genes: CP011968_1_1028 or CP011968_1_2636
   KEGG R04747; MetaNetX MNXR109092

12. (S)-Hydroxyoctanoyl-CoA:NAD+ oxidoreductase, EC 1.1.1.35
   NAD + (S)-Hydroxyoctanoyl-CoA ⇌ H+ + NADH + 3-Oxooctanoyl-CoA  (cytosol)
   Genes: CP011968_1_1027
   KEGG R04745; MetaNetX MNXR100544

13. rxn03796, EC 2.3.1.16, 2.3.1.9
   CoA + Benzoyl acetyl-CoA ⇌ H+ + Acetyl-CoA + Benzoyl-CoA  (cytosol)
   Genes: CP011968_1_1028 or CP011968_1_2636
   KEGG R05506; MetaNetX MNXR109642

14. Acyl-CoA:acetyl-CoA C-acyltransferase, EC 2.3.1.16, 2.3.1.9
   Acetyl-CoA + Acyl-CoA ⇌ CoA + 3-Oxoacyl-CoA  (cytosol)
   Genes: CP011968_1_1028 or CP011968_1_2636
   KEGG R00391; MetaNetX MNXR100928

15. (3S)-3-Hydroxyacyl-CoA:NAD+ oxidoreductase, EC 1.1.1.35
   NAD + (S)-3-Hydroxyacyl-CoA ⇌ H+ + NADH + 3-Oxoacyl-CoA  (cytosol)
   Genes: CP011968_1_1027
   KEGG R01778; MetaNetX MNXR100551

16. Lauroyl-CoA:acetyl-CoA C-acyltransferase, EC 2.3.1.16, 2.3.1.9
   Acetyl-CoA + Lauroyl-CoA ⇌ CoA + 3-Oxotetradecanoyl-CoA  (cytosol)
   Genes: CP011968_1_1028 or CP011968_1_2636
   KEGG R03858; MetaNetX MNXR95201

17. (S)-3-Hydroxytetradecanoyl-CoA:NAD+ oxidoreductase, EC 1.1.1.35
   H+ + NADH + 3-Oxotetradecanoyl-CoA → NAD + (S)-3-Hydroxytetradecanoyl-CoA  (cytosol)
   Genes: CP011968_1_1027
   KEGG R04739; MetaNetX MNXR100547

18. rxn07681, EC 2.3.1.16, 2.3.1.9
   Acetyl-CoA + OPC6-CoA ⇌ CoA + 3-Oxo-OPC8-CoA  (cytosol)
   Genes: CP011968_1_1028 or CP011968_1_2636
   KEGG R07891; MetaNetX MNXR111474

19. rxn07680, EC 1.1.1.35
   NAD + 3-Hydroxy-OPC8-CoA ⇌ H+ + NADH + 3-Oxo-OPC8-CoA  (cytosol)
   Genes: CP011968_1_1027
   KEGG R07890; MetaNetX MNXR111473

20. rxn07685, EC 2.3.1.16, 2.3.1.9
   Acetyl-CoA + OPC4-CoA ⇌ CoA + 3-Oxo-OPC6-CoA  (cytosol)
   Genes: CP011968_1_1028 or CP011968_1_2636
   KEGG R07895; MetaNetX MNXR111478

21. rxn07684, EC 1.1.1.35
   NAD + 3-Hydroxy-OPC6-CoA ⇌ H+ + NADH + 3-Oxo-OPC6-CoA  (cytosol)
   Genes: CP011968_1_1027
   KEGG R07894; MetaNetX MNXR111477

22. rxn07689, EC 2.3.1.16, 2.3.1.9
   Acetyl-CoA + (+)-7-Isojasmonic acid CoA ⇌ CoA + 3-Oxo-OPC4-CoA  (cytosol)
   Genes: CP011968_1_1028 or CP011968_1_2636
   KEGG R07899; MetaNetX MNXR111482

23. rxn07688, EC 1.1.1.35
   NAD + 3-Hydroxy-OPC4-CoA ⇌ H+ + NADH + 3-Oxo-OPC4-CoA  (cytosol)
   Genes: CP011968_1_1027
   KEGG R07898; MetaNetX MNXR111481

24. rxn07727, EC 2.3.1.16, 2.3.1.9
   Acetyl-CoA + (4Z,7Z,10Z,13Z,16Z,19Z)-Docosahexaenoyl-CoA ⇌ CoA + (6Z,9Z,12Z,15Z,18Z,21Z)-3-Oxotetracosahexa-6,9,12,15,18,21-enoyl-CoA  (cytosol)
   Genes: CP011968_1_1028 or CP011968_1_2636
   KEGG R07937; MetaNetX MNXR111520

25. rxn07743, EC 2.3.1.16, 2.3.1.9
   Acetyl-CoA + (4Z,7Z,10Z,13Z,16Z)-Docosapentaenoyl-CoA ⇌ CoA + (6Z,9Z,12Z,15Z,18Z)-3-Oxotetracosapenta-6,9,12,15,18-enoyl-CoA  (cytosol)
   Genes: CP011968_1_1028 or CP011968_1_2636
   KEGG R07953; MetaNetX MNXR111536

26. 7-methyl-3-oxo-6-octenoyl-CoA:acetyl-CoA C-acyltransferase, EC 2.3.1.16, 2.3.1.9
   CoA + 7-Methyl-3-oxo-6-octenoyl-CoA ⇌ Acetyl-CoA + 5-Methylhex-4-enoyl-CoA  (cytosol)
   Genes: CP011968_1_1028 or CP011968_1_2636
   KEGG R08091; MetaNetX MNXR111670

27. 3-methylcrotonyl-CoA:acetyl-CoA C-acyltransferase, EC 2.3.1.16, 2.3.1.9
   CoA + 5-Methyl-3-oxo-4-hexenoyl-CoA ⇌ H+ + Acetyl-CoA + Dimethylacryloyl-CoA  (cytosol)
   Genes: CP011968_1_1028 or CP011968_1_2636
   KEGG R08095; MetaNetX MNXR111674

28. (S)-3-Hydroxybutanoyl-CoA:NAD+ oxidoreductase, EC 1.1.1.35
   NAD + (S)-3-Hydroxybutyryl-CoA ⇌ H+ + NADH + Acetoacetyl-CoA  (cytosol)
   Genes: CP011968_1_1027
   KEGG R01975; MetaNetX MNXR100541

29. 3alpha,7alpha,24-trihydroxy-5beta-cholestanoyl-CoA:NAD+ oxidoreductase, EC 1.1.1.35
   NAD + 3alpha,7alpha,24-Trihydroxy-5beta-cholestanoyl-CoA ⇌ H+ + NADH + 3alpha,7alpha-Dihydroxy-5beta-24-oxocholestanoyl-CoA  (cytosol)
   Genes: CP011968_1_1027
   KEGG R04810; MetaNetX MNXR109134

30. acetyl-CoA C-acyltransferase, putative / 3-ketoacyl-CoA thiolase, putative, EC 2.3.1.16, 2.3.1.9
   CoA + 3alpha,7alpha-Dihydroxy-5beta-24-oxocholestanoyl-CoA → Propionyl-CoA + Chenodeoxyglycocholoyl-CoA  (cytosol)
   Genes: CP011968_1_1028 or CP011968_1_2636

31. 3alpha,7alpha,12alpha-trihydroxy-5beta-cholanoyl-CoA:propanoyl-CoA C-acyltransferase, EC 2.3.1.176
   Propionyl-CoA + Choloyl-CoA ⇌ CoA + 3alpha,7alpha,12alpha-Trihydroxy-5beta-24-oxocholestanoyl-CoA  (cytosol)
   Genes: CP011968_1_1028
   KEGG R03719; MetaNetX MNXR108369

32. 3alpha,7alpha,12alpha,24-tetrahydroxy-5beta-cholestanoyl-CoA:NAD+ oxidoreductase, EC 1.1.1.35
   NAD + 3alpha,7alpha,12alpha,24-Tetrahydroxy-5beta-cholestanoyl-CoA ⇌ H+ + NADH + 3alpha,7alpha,12alpha-Trihydroxy-5beta-24-oxocholestanoyl-CoA  (cytosol)
   Genes: CP011968_1_1027
   KEGG R04812; MetaNetX MNXR109136

33. 3alpha,7alpha,12alpha,24-tetrahydroxy-5beta-cholestanoyl-CoA:NAD+ oxidoreductase, EC 1.1.1.35
   NAD + (24R,25R)-3alpha,7alpha,12alpha,24-Tetrahydroxy-5beta-cholestan-26- oyl-CoA ⇌ H+ + NADH + 3alpha,7alpha,12alpha-Trihydroxy-5beta-24-oxocholestanoyl-CoA  (cytosol)
   Genes: CP011968_1_1027

34. 4,8,12-Trimethyltridecanoyl-CoA:propanoyl-CoA C2-4,8,12-trimethyltridecanoyltransferase, EC 2.3.1.176
   Propionyl-CoA + 4,8,12-Trimethyltridecanoyl-CoA ⇌ CoA + 3-Oxopristanoyl-CoA  (cytosol)
   Genes: CP011968_1_1028
   KEGG R05330; MetaNetX MNXR109488

35. Propanoyl-CoA:acetyl-CoA C-acyltransferase, EC 2.3.1.176
   Propionyl-CoA + Chenodeoxycholoyl-CoA ⇌ CoA + 3alpha,7alpha-Dihydroxy-5beta-24-oxocholestanoyl-CoA  (cytosol)
   Genes: CP011968_1_1028
   KEGG R04811; MetaNetX MNXR109135

36. (3S)-3-Hydroxyacyl-CoA:NAD+ oxidoreductase, EC 1.1.1.35
   NAD + (Hydroxymethylphenyl)succinyl-CoA ⇌ H+ + NADH + Benzoylsuccinyl-CoA  (cytosol)
   Genes: CP011968_1_1027
   KEGG R05575; MetaNetX MNXR109693

37. (S)-3-hydroxyacyl-CoA:NAD+ oxidoreductase, EC 1.1.1.157
   H+ + NADH + 3-Oxoadipyl-CoA → NAD + (3S)-3-Hydroxyadipyl-CoA  (cytosol)
   Genes: CP011968_1_1027
   KEGG R06941; MetaNetX MNXR100555

38. 3-hydroxy-5-methylhex-4-enoyl-CoA:NAD+ oxidoreductase, EC 1.1.1.35
   NAD + 3-Hydroxy-5-methylhex-4-enoyl-CoA ⇌ H+ + NADH + 5-Methyl-3-oxo-4-hexenoyl-CoA  (cytosol)
   Genes: CP011968_1_1027
   KEGG R08094; MetaNetX MNXR111673

39. 3-hydroxyacyl-CoA dehydrogenase (3-oxooctadecanoyl-CoA), EC 1.1.1.35
   NAD + (S)-3-Hydroxyoctadecanoyl-CoA → H+ + NADH + 3-Oxostearoyl-CoA  (cytosol)
   Genes: CP011968_1_1027

40. 3-ketoacyl-CoA thiolase, EC 2.3.1.16, 2.3.1.9
   CoA + 3-Oxostearoyl-CoA → H+ + Acetyl-CoA + Palmitoyl-CoA  (cytosol)
   Genes: CP011968_1_1028 or CP011968_1_2636

41. 3-Hydroxy-2-methylpropanoate:NAD+ oxidoreductase, EC 1.1.1.35
   NAD + (2R)-3-hydroxy-2-methylpropanoate ⇌ H+ + NADH + (2S)-2-methyl-3-oxopropanoate  (cytosol)
   Genes: CP011968_1_1027